Prokaryote_Universal (emmamglass/reconstructor): phosphinothricin tripeptide biosynthesis
Organism: an organism or community that the file does not name
11 reactions.
The model file names no subsystems; reactions are grouped by the subsystem or pathway that their identifiers have in BiGG, VMH, KEGG or MetaCyc, so a group may be only a fragment of its pathway.

1. RXN-10830 (rxn21143_c), EC 4.2.1.166
   2-Phosphinomethylmalate <-> 2-hydroxy-3-(hydroxyphosphonoylmethyl)butanedioate  (cytosol)

2. RXN-10831 (rxn21144_c)
   2-hydroxy-3-(hydroxyphosphonoylmethyl)butanedioate <-> CO2 + H+ + 4-(Hydroxyphosphinyl)-2-oxobutyric acid  (cytosol)

3. RXN-10832 (rxn21145_c), EC 2.6.1.-
   4-(Hydroxyphosphinyl)-2-oxobutyric acid + Aminated-Amine-Donors <-> Demethylphosphinothricin + Deaminated-Amine-Donors  (cytosol)

4. RXN-10833 (rxn21146_c)
   H2O + 3-Phosphoglycerate + Phosphonoformyl-CMP <-> Phosphate + CMP + H+ + 2-phosphono-formylglycerate  (cytosol)

5. RXN-10826 (rxn21142_c)
   2-phosphono-formylglycerate <-> H2O + Carboxyphosphonoenolpyruvate  (cytosol)

6. RXN-10839 (rxn21150_c)
   Methylcobalamin + N-acetyldemethyl-PTT <-> H+ + Vitamin B12r + N-acetyl-PTT  (cytosol)

7. RXN-10840 (rxn21151_c), EC 3.1.1.-
   H2O + N-acetyl-PTT <-> Acetate + Bialaphos  (cytosol)

8. rxn44823_c
   ATP + N-Adpt <-> PPi + N-acetyldemethylphosphinothricin adenylate  (cytosol)

9. rxn45740_c
   ATP + L-Alanine -> PPi + (L-alanyl)adenylate  (cytosol)

10. rxn47568_c
   NADP + Hydroxymethylphosphonate <-> NADPH + 2 H+ + Formylphosphonate  (cytosol)

11. rxn45796_c
   H2O + NADP + Formylphosphonate <-> NADPH + H+ + Foscarnet  (cytosol)